Transport, Inner Membrane in Escherichia coli O104:H4 str. 2009EL-2050 (genome 1134782.3) (part 2 of 2)
Subsystem of BiGGr 1134782_3, a genome-scale metabolic model of Escherichia coli O104:H4 str. 2009EL-2050 (genome 1134782.3). It holds 301 reactions and 273 genes.
The model file names no subsystems; reactions are grouped by the subsystem or pathway that their identifiers have in BiGG, VMH, KEGG or MetaCyc, so a group may be only a fragment of its pathway.

160. Na+/myo-inositol symporter (periplasm)
   myo-inositol [periplasm] + sodium(1+) [periplasm] → myo-inositol [cytosol] + sodium(1+) [cytosol]
   Genes: DHOJBIPI_00027

161. L-methionine R-oxide transport via ABC system (periplasm)
   ATP(4-) [cytosol] + H2O [cytosol] + L-methionine (R)-S-oxide [periplasm] → ADP(3-) [cytosol] + hydron [cytosol] + L-methionine (R)-S-oxide [cytosol] + phosphate [cytosol]

162. methanesulfonate transport via ABC system (periplasm)
   ATP(4-) [cytosol] + H2O [cytosol] + methanesulfonate [periplasm] → ADP(3-) [cytosol] + hydron [cytosol] + methanesulfonate [cytosol] + phosphate [cytosol]
   Genes: DHOJBIPI_03325 and DHOJBIPI_03322 and DHOJBIPI_03324

163. maltose transport via ABC system (periplasm), EC 3.6.3.19
   ATP(4-) [cytosol] + H2O [cytosol] + maltose [periplasm] → ADP(3-) [cytosol] + hydron [cytosol] + maltose [cytosol] + phosphate [cytosol]
   Genes: DHOJBIPI_04727 and DHOJBIPI_04724 and DHOJBIPI_04728 and DHOJBIPI_04726

164. Mannose-6-phosphate transport via phosphate antiport (periplasm)
   alpha-D-mannose 6-phosphate(2-) [periplasm] + 2 phosphate [cytosol] → alpha-D-mannose 6-phosphate(2-) [cytosol] + 2 phosphate [periplasm]
   Genes: DHOJBIPI_00041

165. 2-O-alpha-mannosyl-D-glycerate transport via PEP:Pyr PTS (periplasm)
   2-(alpha-D-mannosyl)-D-glycerate [periplasm] + phosphonatoenolpyruvate [cytosol] → 2-O-(6-phospho-alpha-D-mannosyl)-D-glycerate [cytosol] + pyruvate [cytosol]
   Genes: DHOJBIPI_01473 and DHOJBIPI_03592 and DHOJBIPI_01472

166. Cobinamide transport via ABC system (uptake, periplasm), EC 3.6.3.33
   ATP(4-) [cytosol] + cobinamide [periplasm] + H2O [cytosol] → ADP(3-) [cytosol] + cobinamide [cytosol] + hydron [cytosol] + phosphate [cytosol]
   Genes: DHOJBIPI_02324 and DHOJBIPI_04141 and DHOJBIPI_02326

167. mannitol transport via PEP:Pyr PTS (periplasm)
   D-mannitol [periplasm] + phosphonatoenolpyruvate [cytosol] → D-mannitol 1-phosphate(2-) [cytosol] + pyruvate [cytosol]
   Genes: (DHOJBIPI_01473 and DHOJBIPI_00168 and DHOJBIPI_01472) or (DHOJBIPI_01473 and DHOJBIPI_00954 and DHOJBIPI_00955 and DHOJBIPI_01472) or (DHOJBIPI_01473 and DHOJBIPI_01211 and DHOJBIPI_01213 and DHOJBIPI_01212 and DHOJBIPI_01472)

168. NMN permease (periplasm)
   NMN(-) [periplasm] → NMN(-) [cytosol]
   Genes: DHOJBIPI_03571

169. Pantothenate sodium symporter (periplasm)
   sodium(1+) [periplasm] + (R)-pantothenate [periplasm] → sodium(1+) [cytosol] + (R)-pantothenate [cytosol]
   Genes: DHOJBIPI_00542

170. L-proline transport via ABC system (periplasm)
   ATP(4-) [cytosol] + H2O [cytosol] + L-proline [periplasm] → ADP(3-) [cytosol] + hydron [cytosol] + phosphate [cytosol] + L-proline [cytosol]
   Genes: DHOJBIPI_01239 and DHOJBIPI_01238 and DHOJBIPI_01237

171. Na+/Proline-L symporter (periplasm)
   sodium(1+) [periplasm] + L-proline [periplasm] → sodium(1+) [cytosol] + L-proline [cytosol]
   Genes: DHOJBIPI_03170

172. putrescine transport via ABC system (periplasm), EC 3.6.3.31
   ATP(4-) [cytosol] + H2O [cytosol] + 1,4-butanediammonium [periplasm] → ADP(3-) [cytosol] + hydron [cytosol] + phosphate [cytosol] + 1,4-butanediammonium [cytosol]
   Genes: (DHOJBIPI_03405 and DHOJBIPI_03404 and DHOJBIPI_03402 and DHOJBIPI_03403) or (DHOJBIPI_02650 and DHOJBIPI_02648 and DHOJBIPI_02649 and DHOJBIPI_02647) or (DHOJBIPI_02976 and DHOJBIPI_02975 and DHOJBIPI_02977 and DHOJBIPI_02978)

173. Adenosylcobalamin transport via ABC system (periplasm)
   cobamamide [periplasm] + ATP(4-) [cytosol] + H2O [cytosol] → cobamamide [cytosol] + ADP(3-) [cytosol] + hydron [cytosol] + phosphate [cytosol]
   Genes: DHOJBIPI_02326 and DHOJBIPI_04141 and DHOJBIPI_02324

174. L-carnitine transport via ABC system (periplasm)
   ATP(4-) [cytosol] + (R)-carnitine [periplasm] + H2O [cytosol] → ADP(3-) [cytosol] + (R)-carnitine [cytosol] + hydron [cytosol] + phosphate [cytosol]
   Genes: DHOJBIPI_01237 and DHOJBIPI_01239 and DHOJBIPI_01238

175. crotonobetaine transport via ABC system (periplasm)
   ATP(4-) [cytosol] + (E)-4-(trimethylammonio)but-2-enoate [periplasm] + H2O [cytosol] → ADP(3-) [cytosol] + (E)-4-(trimethylammonio)but-2-enoate [cytosol] + hydron [cytosol] + phosphate [cytosol]
   Genes: DHOJBIPI_01238 and DHOJBIPI_01239 and DHOJBIPI_01237

176. D-ribose transport via ABC system (periplasm), EC 3.6.3.17
   ATP(4-) [cytosol] + H2O [cytosol] + D-ribofuranose [periplasm] → ADP(3-) [cytosol] + hydron [cytosol] + phosphate [cytosol] + D-ribofuranose [cytosol]
   Genes: (DHOJBIPI_04479 and DHOJBIPI_04481 and DHOJBIPI_04480 and DHOJBIPI_04478) or (DHOJBIPI_05023 and DHOJBIPI_05022 and DHOJBIPI_05024 and DHOJBIPI_05025)

177. Glycerol-3-phosphate : phosphate antiporter (periplasm)
   sn-glycerol 3-phosphate(2-) [periplasm] + phosphate [cytosol] → sn-glycerol 3-phosphate(2-) [cytosol] + phosphate [periplasm]
   Genes: DHOJBIPI_01648

178. glycolate transport via sodium symport (periplasm)
   glycolate [periplasm] + sodium(1+) [periplasm] → glycolate [cytosol] + sodium(1+) [cytosol]
   Genes: DHOJBIPI_04689

179. glycerol transport via channel (periplasm)
   glycerol [cytosol] ⇌ glycerol [periplasm]
   Genes: DHOJBIPI_04842

180. H2O transport via diffusion (periplasm)
   H2O [periplasm] ⇌ H2O [cytosol]
   Genes: DHOJBIPI_03384

181. L-glutamine transport via ABC system (periplasm), EC 3.6.3.21
   ATP(4-) [cytosol] + L-glutamine [periplasm] + H2O [cytosol] → ADP(3-) [cytosol] + L-glutamine [cytosol] + hydron [cytosol] + phosphate [cytosol]
   Genes: DHOJBIPI_03449 and DHOJBIPI_03451 and DHOJBIPI_03450

182. L-glutamate transport via ABC system (periplasm), EC 3.6.3.21
   ATP(4-) [cytosol] + L-glutamate(1-) [periplasm] + H2O [cytosol] → ADP(3-) [cytosol] + L-glutamate(1-) [cytosol] + hydron [cytosol] + phosphate [cytosol]
   Genes: DHOJBIPI_03666 and DHOJBIPI_03664 and DHOJBIPI_03665 and DHOJBIPI_03667

183. L-histidine transport via ABC system (periplasm), EC 3.6.3.21
   ATP(4-) [cytosol] + H2O [cytosol] + L-histidine zwitterion [periplasm] → ADP(3-) [cytosol] + hydron [cytosol] + L-histidine zwitterion [cytosol] + phosphate [cytosol]
   Genes: DHOJBIPI_01586 and DHOJBIPI_01587 and DHOJBIPI_01585 and DHOJBIPI_01584

184. Na+/glutamate symport (periplasm)
   L-glutamate(1-) [periplasm] + sodium(1+) [periplasm] → L-glutamate(1-) [cytosol] + sodium(1+) [cytosol]
   Genes: DHOJBIPI_00114

185. Glyceraldehyde facilitated diffusion (periplasm)
   D-glyceraldehyde [periplasm] ⇌ D-glyceraldehyde [cytosol]
   Genes: DHOJBIPI_04842

186. D-glucose transport via PEP:Pyr PTS (periplasm)
   D-glucopyranose [periplasm] + phosphonatoenolpyruvate [cytosol] → D-glucopyranose 6-phosphate(2-) [cytosol] + pyruvate [cytosol]
   Genes: (DHOJBIPI_02417 and DHOJBIPI_01473 and DHOJBIPI_01471 and DHOJBIPI_01472) or (DHOJBIPI_03000 and DHOJBIPI_01472 and DHOJBIPI_01473 and DHOJBIPI_01471) or (DHOJBIPI_02164 and DHOJBIPI_01473 and DHOJBIPI_02165 and DHOJBIPI_02166 and DHOJBIPI_01472)

187. Urea transport via facilitate diffusion (periplasm)
   carbamimidic acid [periplasm] ⇌ carbamimidic acid [cytosol]
   Genes: DHOJBIPI_04842

188. sn-Glycerol 3-phosphate transport via ABC system (periplasm), EC 3.6.3.20
   ATP(4-) [cytosol] + sn-glycerol 3-phosphate(2-) [periplasm] + H2O [cytosol] → ADP(3-) [cytosol] + sn-glycerol 3-phosphate(2-) [cytosol] + hydron [cytosol] + phosphate [cytosol]
   Genes: DHOJBIPI_00359 and DHOJBIPI_00360 and DHOJBIPI_00358 and DHOJBIPI_00361

189. D-galactose transport via ABC system (periplasm), EC 3.6.3.17
   ATP(4-) [cytosol] + alpha-D-galactose [periplasm] + H2O [cytosol] → ADP(3-) [cytosol] + alpha-D-galactose [cytosol] + hydron [cytosol] + phosphate [cytosol]
   Genes: (DHOJBIPI_01734 and DHOJBIPI_01733 and DHOJBIPI_01732) or (DHOJBIPI_04481 and DHOJBIPI_04479 and DHOJBIPI_04480 and DHOJBIPI_04478)

190. arsenite efflux via ATP hydrolysis (periplasm), EC 3.6.3.16
   arsenite(3-) [cytosol] + ATP(4-) [cytosol] + H2O [cytosol] → ADP(3-) [cytosol] + arsenite(3-) [periplasm] + hydron [cytosol] + phosphate [cytosol]
   Genes: DHOJBIPI_00278

191. cellobiose transport via PEP:Pyr PTS
   cellobiose [extracellular space] + phosphonatoenolpyruvate [cytosol] → 6-phosphonato-beta-D-glucosyl-(1->4)-D-glucose(2-) [cytosol] + pyruvate [cytosol]
   Genes: (DHOJBIPI_01200 and DHOJBIPI_01472 and DHOJBIPI_01473) or (DHOJBIPI_01472 and DHOJBIPI_02248 and DHOJBIPI_02249 and DHOJBIPI_02250 and DHOJBIPI_01473)

192. D-mannose transport via PEP:Pyr PTS (periplasm)
   D-mannopyranose [periplasm] + phosphonatoenolpyruvate [cytosol] → alpha-D-mannose 6-phosphate(2-) [cytosol] + pyruvate [cytosol]
   Genes: DHOJBIPI_02164 and DHOJBIPI_02165 and DHOJBIPI_02166 and DHOJBIPI_01472 and DHOJBIPI_01473

193. maltose transport via PEP:Pyr PTS (periplasm)
   maltose [periplasm] + phosphonatoenolpyruvate [cytosol] → alpha-maltose 6'-phosphate(2-) [cytosol] + pyruvate [cytosol]
   Genes: DHOJBIPI_02417 and DHOJBIPI_01471 and DHOJBIPI_01473 and DHOJBIPI_01472

194. D-cysteine uptake via ABC system (periplasm)
   ATP(4-) [cytosol] + D-cysteine zwitterion [periplasm] + H2O [cytosol] → ADP(3-) [cytosol] + D-cysteine zwitterion [cytosol] + hydron [cytosol] + phosphate [cytosol]

195. D-glucose transport via ABC system (periplasm), EC 3.6.3.17
   ATP(4-) [cytosol] + D-glucopyranose [periplasm] + H2O [cytosol] → ADP(3-) [cytosol] + D-glucopyranose [cytosol] + hydron [cytosol] + phosphate [cytosol]
   Genes: DHOJBIPI_01733 and DHOJBIPI_01734 and DHOJBIPI_01732

196. O-Acetyl-L-serine export via facilitated transport
   O-acetyl-L-serine [cytosol] → O-acetyl-L-serine [periplasm]
   Genes: DHOJBIPI_01314 or DHOJBIPI_02545

197. sn-glycerol-3-phosphoglycerol transport via ABC system (periplasm)
   ATP(4-) [cytosol] + sn-glycero-3-phosphoglycerol(1-) [periplasm] + H2O [cytosol] → ADP(3-) [cytosol] + sn-glycero-3-phosphoglycerol(1-) [cytosol] + hydron [cytosol] + phosphate [cytosol]
   Genes: DHOJBIPI_00361 and DHOJBIPI_00360 and DHOJBIPI_00358 and DHOJBIPI_00359

198. sn-glycerol-3-phosphoethanolamine transport via ABC system (periplasm)
   ATP(4-) [cytosol] + 1-(sn-glycero-3-O-phosphonato)-1D-myo-inositol [periplasm] + H2O [cytosol] → ADP(3-) [cytosol] + 1-(sn-glycero-3-O-phosphonato)-1D-myo-inositol [cytosol] + hydron [cytosol] + phosphate [cytosol]
   Genes: DHOJBIPI_00361 and DHOJBIPI_00360 and DHOJBIPI_00358 and DHOJBIPI_00359

199. sn-glycerol-3-phosphoserine transport via ABC system (periplasm)
   ATP(4-) [cytosol] + sn-glycero-3-phosphoserine(1-) [periplasm] + H2O [cytosol] → ADP(3-) [cytosol] + sn-glycero-3-phosphoserine(1-) [cytosol] + hydron [cytosol] + phosphate [cytosol]
   Genes: DHOJBIPI_00361 and DHOJBIPI_00360 and DHOJBIPI_00358 and DHOJBIPI_00359

200. phosphatidate transport via ABC system (n-C16:0, periplasm)
   ATP(4-) [cytosol] + H2O [cytosol] + 1,2-dihexadecanoyl-sn-glycerol-3-phosphate(2-) [cytosol] → ADP(3-) [cytosol] + hydron [cytosol] + 1,2-dihexadecanoyl-sn-glycerol-3-phosphate(2-) [periplasm] + phosphate [cytosol]
   Genes: DHOJBIPI_03345

201. D-alanyl-D-alanine (DalaDala) transport via ABC system (periplasm)
   D-alanyl-D-alanine zwitterion [periplasm] + ATP(4-) [cytosol] + H2O [cytosol] → ADP(3-) [cytosol] + D-alanyl-D-alanine zwitterion [cytosol] + hydron [cytosol] + phosphate [cytosol]
   Genes: (DHOJBIPI_00230 and DHOJBIPI_00232 and DHOJBIPI_00231 and DHOJBIPI_00234 and DHOJBIPI_00233) or (DHOJBIPI_02603 and DHOJBIPI_02604 and DHOJBIPI_02607 and DHOJBIPI_02605 and DHOJBIPI_02606)

202. sn-glycerol-3-phosphoethanolamine transport via ABC system (periplasm)
   ATP(4-) [cytosol] + glycerophosphatidylethanolamine [periplasm] + H2O [cytosol] → ADP(3-) [cytosol] + glycerophosphatidylethanolamine [cytosol] + hydron [cytosol] + phosphate [cytosol]
   Genes: DHOJBIPI_00361 and DHOJBIPI_00360 and DHOJBIPI_00358 and DHOJBIPI_00359

203. sn-glycerol-3-phosphocholine transport via ABC system (periplasm)
   ATP(4-) [cytosol] + choline alfoscerate [periplasm] + H2O [cytosol] → ADP(3-) [cytosol] + choline alfoscerate [cytosol] + hydron [cytosol] + phosphate [cytosol]
   Genes: DHOJBIPI_00361 and DHOJBIPI_00360 and DHOJBIPI_00358 and DHOJBIPI_00359

204. 1,2 diacylglycerol transport via flipping (periplasm to cytoplasm, n-C14:1)
   1,2-di-(7Z-tetradecenoyl)-sn-glycerol [periplasm] → 1,2-di-(7Z-tetradecenoyl)-sn-glycerol [cytosol]

205. L-Prolinylglycine (Pro-Gly) transport via ABC system (periplasm)
   ATP(4-) [cytosol] + H2O [cytosol] + L-prolinylglycine zwitterion [periplasm] → ADP(3-) [cytosol] + hydron [cytosol] + phosphate [cytosol] + L-prolinylglycine zwitterion [cytosol]
   Genes: DHOJBIPI_00230 and DHOJBIPI_00232 and DHOJBIPI_00234 and DHOJBIPI_00233 and DHOJBIPI_00231

206. Fructose transport via PEP:Pyr PTS (f6p generating) (periplasm)
   beta-D-fructofuranose [periplasm] + phosphonatoenolpyruvate [cytosol] → beta-D-fructofuranose 6-phosphate(2-) [cytosol] + pyruvate [cytosol]
   Genes: DHOJBIPI_02165 and DHOJBIPI_02166 and DHOJBIPI_01472 and DHOJBIPI_02164 and DHOJBIPI_01473

207. Glucose-6-phosphate transport via phosphate antiport (periplasm)
   D-glucopyranose 6-phosphate(2-) [periplasm] + 2 phosphate [cytosol] → D-glucopyranose 6-phosphate(2-) [cytosol] + 2 phosphate [periplasm]
   Genes: DHOJBIPI_00041

208. (S)-Propane-1,2-diol facilitated transport (periplasm)
   (S)-propane-1,2-diol [periplasm] ⇌ (S)-propane-1,2-diol [cytosol]

209. D-glucosamine transport via PEP:Pyr PTS (periplasm)
   2-ammonio-2-deoxy-D-glucopyranose [periplasm] + phosphonatoenolpyruvate [cytosol] → alpha-D-glucosamine 6-phosphate(1-) [cytosol] + pyruvate [cytosol]
   Genes: DHOJBIPI_01473 and DHOJBIPI_01472 and DHOJBIPI_02164 and DHOJBIPI_02166 and DHOJBIPI_02165

210. (R)-Propane-1,2-diol facilitated transport (periplasm)
   (R)-propane-1,2-diol [periplasm] ⇌ (R)-propane-1,2-diol [cytosol]

211. KDO(2)-lipid IV A transport via ABC system (periplasm)
   ATP(4-) [cytosol] + H2O [cytosol] + (KDO)2-lipid IVA(6-) [cytosol] → ADP(3-) [cytosol] + hydron [cytosol] + (KDO)2-lipid IVA(6-) [periplasm] + phosphate [cytosol]
   Genes: DHOJBIPI_03345

212. Fructose-6-phosphate transport via phosphate antiport (periplasm)
   beta-D-fructofuranose 6-phosphate(2-) [periplasm] + 2 phosphate [cytosol] → beta-D-fructofuranose 6-phosphate(2-) [cytosol] + 2 phosphate [periplasm]
   Genes: DHOJBIPI_00041

213. propanal transport via channel (periplasm)
   propanal [cytosol] ⇌ propanal [periplasm]

214. D-Glucosamine 6-phosphate transport via phosphate antiport (periplasm)
   alpha-D-glucosamine 6-phosphate(1-) [periplasm] + 2 phosphate [cytosol] → alpha-D-glucosamine 6-phosphate(1-) [cytosol] + 2 phosphate [periplasm]
   Genes: DHOJBIPI_00041

215. phosphatidylethanolamine transport via ABC system (n-C16:0, periplasm)
   ATP(4-) [cytosol] + H2O [cytosol] + 1,2-dihexadecanoyl-sn-glycero-3-phosphoethanolamine zwitterion [cytosol] → ADP(3-) [cytosol] + hydron [cytosol] + 1,2-dihexadecanoyl-sn-glycero-3-phosphoethanolamine zwitterion [periplasm] + phosphate [cytosol]
   Genes: DHOJBIPI_03345

216. 1,2 diacylglycerol transport via flipping (periplasm to cytoplasm, n-C14:0)
   1,2 ditetradecanoylglycerol [periplasm] → 1,2 ditetradecanoylglycerol [cytosol]

217. 1,2 diacylglycerol transport via flipping (periplasm to cytoplasm, n-C16:0)
   1,2-dipalmitoyl-sn-glycerol [periplasm] → 1,2-dipalmitoyl-sn-glycerol [cytosol]

218. 1,2 diacylglycerol transport via flipping (periplasm to cytoplasm, n-C18:0)
   1,2-dioctadecanoyl-sn-glycerol [periplasm] → 1,2-dioctadecanoyl-sn-glycerol [cytosol]

219. phosphatidate transport via ABC system (n-C14:0, periplasm)
   ATP(4-) [cytosol] + H2O [cytosol] + 1,2-dimyrsitoylphosphatidate(2-) [cytosol] → ADP(3-) [cytosol] + hydron [cytosol] + 1,2-dimyrsitoylphosphatidate(2-) [periplasm] + phosphate [cytosol]
   Genes: DHOJBIPI_03345

220. 1,2 diacylglycerol transport via flipping (periplasm to cytoplasm, n-C12:0)
   1,2-dilauroyl-sn-glycerol [periplasm] → 1,2-dilauroyl-sn-glycerol [cytosol]

221. 2-Acyl-sn-glycero-3-phosphoethanolamine (n-C14:0) transporter via facilitated diffusion (periplasm)
   PE(0:0/14:0) [periplasm] → PE(0:0/14:0) [cytosol]
   Genes: DHOJBIPI_01068

222. 2-Acyl-sn-glycero-3-phosphoethanolamine (n-C16:0) transporter via facilitated diffusion (periplasm)
   2-hexadecanoyl-sn-glycero-3-phosphoethanolamine zwitterion [periplasm] → 2-hexadecanoyl-sn-glycero-3-phosphoethanolamine zwitterion [cytosol]
   Genes: DHOJBIPI_01068

223. 2-Acyl-sn-glycero-3-phosphoethanolamine (n-C18:0) transporter via facilitated diffusion (periplasm)
   2-octadecanoyl-sn-glycero-3-phosphoethanolamine [periplasm] → 2-octadecanoyl-sn-glycero-3-phosphoethanolamine [cytosol]
   Genes: DHOJBIPI_01068

224. phosphatidylethanolamine transport via ABC system (n-C18:0, periplasm)
   ATP(4-) [cytosol] + H2O [cytosol] + 1,2-distearoylphosphatidylethanolamine zwitterion [cytosol] → ADP(3-) [cytosol] + hydron [cytosol] + 1,2-distearoylphosphatidylethanolamine zwitterion [periplasm] + phosphate [cytosol]
   Genes: DHOJBIPI_03345

225. L-Cysteinylglycine (Cys-Gly) transport via ABC system (periplasm)
   ATP(4-) [cytosol] + L-cysteinylglycine zwitterion [periplasm] + H2O [cytosol] → ADP(3-) [cytosol] + L-cysteinylglycine zwitterion [cytosol] + hydron [cytosol] + phosphate [cytosol]
   Genes: DHOJBIPI_00230 and DHOJBIPI_00232 and DHOJBIPI_00231 and DHOJBIPI_00234 and DHOJBIPI_00233

226. 1,2 diacylglycerol transport via flipping (periplasm to cytoplasm, n-C16:1)
   1,2-di-palmitoleoyl-2-sn-glycerol [periplasm] → 1,2-di-palmitoleoyl-2-sn-glycerol [cytosol]

227. 1,2 diacylglycerol transport via flipping (periplasm to cytoplasm, n-C18:1)
   1,2-di-[(11Z)-octadecenoyl]glycerol [periplasm] → 1,2-di-[(11Z)-octadecenoyl]glycerol [cytosol]

228. Na+/Propionate symporter (periplasm)
   sodium(1+) [periplasm] + propionate [periplasm] → sodium(1+) [cytosol] + propionate [cytosol]
   Genes: DHOJBIPI_03170

229. D-xylonate reversible tranposrt (periplasm)
   D-xylonate [periplasm] ⇌ D-xylonate [cytosol]

230. 2-Deoxy-D-glucose transport via PEP:Pyr PTS (periplasm)
   2-deoxy-D-glucopyranose [periplasm] + phosphonatoenolpyruvate [cytosol] → 2-deoxy-D-glucopyranose 6-phosphate(2-) [cytosol] + pyruvate [cytosol]
   Genes: DHOJBIPI_01473 and DHOJBIPI_02166 and DHOJBIPI_02164 and DHOJBIPI_01472 and DHOJBIPI_02165

231. arbutin transport via PEP:Pyr PTS (periplasm)
   hydroquinone O-beta-D-glucopyranoside [periplasm] + phosphonatoenolpyruvate [cytosol] → arbutin 6-phosphate(2-) [cytosol] + pyruvate [cytosol]
   Genes: (DHOJBIPI_05056 and DHOJBIPI_01472 and DHOJBIPI_01473) or (DHOJBIPI_01200 and DHOJBIPI_01472 and DHOJBIPI_01473)

232. pyridoxal import
   pyridoxal [periplasm] → pyridoxal [cytosol]

233. Na+/ 2,3-Dioxo-L-gulonate symport (periplasm)
   2,3-diketogulonate [periplasm] + sodium(1+) [periplasm] → 2,3-diketogulonate [cytosol] + sodium(1+) [cytosol]
   Genes: DHOJBIPI_00191 and DHOJBIPI_00189 and DHOJBIPI_00190

234. pyridoxine import
   pyridoxine [periplasm] → pyridoxine [cytosol]

235. pyridoxamine import
   pyridoxaminium(1+) [periplasm] → pyridoxaminium(1+) [cytosol]

236. chitobiose transport via PEP:Pyr PTS (periplasm)
   N,N'-diacetylchitobiose [periplasm] + phosphonatoenolpyruvate [cytosol] → diacetylchitobiose-6'-phosphate(2-) [cytosol] + pyruvate [cytosol]
   Genes: DHOJBIPI_02248 and DHOJBIPI_02249 and DHOJBIPI_02250 and DHOJBIPI_01473 and DHOJBIPI_01472

237. F- efflux transport
   fluoride [cytosol] → fluoride [periplasm]
   Genes: DHOJBIPI_03694

238. Quinate transport (periplasm)
   (-)-quinic acid [periplasm] ⇌ (-)-quinic acid [cytosol]

239. sn-Glycerol 2-phosphate transport via ABC system (periplasm)
   ATP(4-) [cytosol] + glycerol 2-phosphate(2-) [periplasm] + H2O [cytosol] → ADP(3-) [cytosol] + glycerol 2-phosphate(2-) [cytosol] + hydron [cytosol] + phosphate [cytosol]
   Genes: DHOJBIPI_00361 and DHOJBIPI_00358 and DHOJBIPI_00360 and DHOJBIPI_00359

240. cystine efflux transport
   L-cystine [cytosol] → L-cystine [periplasm]
   Genes: DHOJBIPI_04821

241. pseudouridine transport via permease
   pseudouridine [periplasm] → pseudouridine [cytosol]
   Genes: DHOJBIPI_01718

242. Methane Transport(periplasm)
   methane [cytosol] → methane [periplasm]

243. copper transport out via permease (no H+)
   copper(1+) [cytosol] → copper(1+) [periplasm]
   Genes: DHOJBIPI_00509 or DHOJBIPI_03833 or DHOJBIPI_02725 or DHOJBIPI_03746 or DHOJBIPI_04549 or DHOJBIPI_00968 or DHOJBIPI_03452

244. CO2 transporter via diffusion (periplasm)
   CO2 [periplasm] ⇌ CO2 [cytosol]
   Genes: none (spontaneous)

245. acetaldehyde reversible transport (periplasm)
   acetaldehyde [periplasm] ⇌ acetaldehyde [cytosol]
   Genes: none (spontaneous)

246. formaldehyde transport via diffusion (periplasm)
   formaldehyde [periplasm] ⇌ formaldehyde [cytosol]
   Genes: none (spontaneous)

247. h2s transport (periplasm)
   hydrogen sulfide [cytosol] → hydrogen sulfide [periplasm]
   Genes: none (spontaneous)

248. hydrogen transport diffusion (periplasm)
   dihydrogen [periplasm] ⇌ dihydrogen [cytosol]
   Genes: none (spontaneous)

249. Methanol reversible transport via diffusion (periplasm)
   methanol [periplasm] ⇌ methanol [cytosol]
   Genes: none (spontaneous)

250. ethanol reversible transport via diffusion (periplasm)
   ethanol [periplasm] ⇌ ethanol [cytosol]
   Genes: none (spontaneous)

251. Dimethyl sulfoxide transport via diffusion (periplasm)
   dimethyl sulfoxide [periplasm] ⇌ dimethyl sulfoxide [cytosol]
   Genes: none (spontaneous)

252. D-allose transport via ABC system (periplasm)
   aldehydo-D-allose [periplasm] + ATP(4-) [cytosol] + H2O [cytosol] → ADP(3-) [cytosol] + aldehydo-D-allose [cytosol] + hydron [cytosol] + phosphate [cytosol]
   Genes: GAP

253. Galactitol transport via PEP:Pyr PTS (periplasm)
   galactitol [periplasm] + phosphonatoenolpyruvate [cytosol] → galactitol 1-phosphate(2-) [cytosol] + pyruvate [cytosol]
   Genes: GAP

254. 2,3-dihydroxypropane 1-sulfonate transporter
   3-sulfopropanediol(1-) [cytosol] → 3-sulfopropanediol(1-) [periplasm]
   Genes: GAP

255. sulfoquinovose transporter
   6-sulfo-alpha-D-quinovose(1-) [periplasm] → 6-sulfo-alpha-D-quinovose(1-) [cytosol]
   Genes: GAP

256. methylpshophonic acid abc transporter
   ATP(4-) [cytosol] + H2O [cytosol] + methylphosphonate(1-) [periplasm] → ADP(3-) [cytosol] + hydron [cytosol] + methylphosphonate(1-) [cytosol] + phosphate [cytosol]
   Genes: GAP

257. L-valine transport via ABC system (periplasm)
   ATP(4-) [cytosol] + H2O [cytosol] + L-valine zwitterion [periplasm] → ADP(3-) [cytosol] + hydron [cytosol] + phosphate [cytosol] + L-valine zwitterion [cytosol]
   Genes: DHOJBIPI_00354 and DHOJBIPI_00355 and DHOJBIPI_00351 and DHOJBIPI_00356 and DHOJBIPI_00357

258. L-valine transport out via proton antiport (periplasm)
   hydron [periplasm] + L-valine zwitterion [cytosol] → hydron [cytosol] + L-valine zwitterion [periplasm]
   Genes: (DHOJBIPI_01234 and DHOJBIPI_01235) or DHOJBIPI_04569

259. L-valine reversible transport via proton symport (periplasm)
   hydron [periplasm] + L-valine zwitterion [periplasm] → hydron [cytosol] + L-valine zwitterion [cytosol]
   Genes: DHOJBIPI_03900

260. L-alanine transport via ABC system (periplasm)
   L-alanine [periplasm] + ATP(4-) [cytosol] + H2O [cytosol] → ADP(3-) [cytosol] + L-alanine [cytosol] + hydron [cytosol] + phosphate [cytosol]
   Genes: DHOJBIPI_00357 and DHOJBIPI_00355 and DHOJBIPI_00356 and DHOJBIPI_00351 and DHOJBIPI_00354

261. L-alanine export via facilited diffusion
   L-alanine [cytosol] → L-alanine [periplasm]
   Genes: DHOJBIPI_01246

262. L-alanine transport in via sodium symport (periplasm)
   L-alanine [periplasm] + sodium(1+) [periplasm] → L-alanine [cytosol] + sodium(1+) [cytosol]
   Genes: DHOJBIPI_04286

263. L-alanine transport in via proton symport (periplasm)
   L-alanine [periplasm] + hydron [periplasm] → L-alanine [cytosol] + hydron [cytosol]
   Genes: DHOJBIPI_04498 or DHOJBIPI_04629

264. L-cysteine uptake via ABC system (periplasm), EC 3.6.3.21
   ATP(4-) [cytosol] + L-cysteine zwitterion [periplasm] + H2O [cytosol] → ADP(3-) [cytosol] + L-cysteine zwitterion [cytosol] + hydron [cytosol] + phosphate [cytosol]
   Genes: DHOJBIPI_01999 and DHOJBIPI_01997 and DHOJBIPI_02000

265. L-cysteine export via ABC system (cytoplasm to periplasm), EC 3.6.3.21
   ATP(4-) [cytosol] + L-cysteine zwitterion [cytosol] + H2O [cytosol] → ADP(3-) [cytosol] + L-cysteine zwitterion [periplasm] + hydron [cytosol] + phosphate [cytosol]
   Genes: DHOJBIPI_03372 and DHOJBIPI_03373

266. L-cysteine export via facilitated transport
   L-cysteine zwitterion [cytosol] → L-cysteine zwitterion [periplasm]
   Genes: DHOJBIPI_01314 or DHOJBIPI_02545

267. L-leucine transport via ABC system (periplasm)
   ATP(4-) [cytosol] + H2O [cytosol] + L-leucine zwitterion [periplasm] → ADP(3-) [cytosol] + hydron [cytosol] + L-leucine zwitterion [cytosol] + phosphate [cytosol]
   Genes: (DHOJBIPI_00356 and DHOJBIPI_00351 and DHOJBIPI_00354 and DHOJBIPI_00357 and DHOJBIPI_00355) or (DHOJBIPI_00353 and DHOJBIPI_00355 and DHOJBIPI_00356 and DHOJBIPI_00354 and DHOJBIPI_00357)

268. L-leucine transport out via proton antiport (periplasm)
   hydron [periplasm] + L-leucine zwitterion [cytosol] → hydron [cytosol] + L-leucine zwitterion [periplasm]
   Genes: DHOJBIPI_02186 or DHOJBIPI_04569

269. L-leucine reversible transport via proton symport (periplasm)
   hydron [periplasm] + L-leucine zwitterion [periplasm] → hydron [cytosol] + L-leucine zwitterion [cytosol]
   Genes: DHOJBIPI_03900

270. L-methionine transport via ABC system (periplasm)
   ATP(4-) [cytosol] + H2O [cytosol] + L-methionine [periplasm] → ADP(3-) [cytosol] + hydron [cytosol] + L-methionine [cytosol] + phosphate [cytosol]
   Genes: DHOJBIPI_04100 and DHOJBIPI_04101 and DHOJBIPI_04099

271. L-methionine tranport out via proton antiport (periplasm)
   hydron [periplasm] + L-methionine [cytosol] → hydron [cytosol] + L-methionine [periplasm]
   Genes: DHOJBIPI_02186 or DHOJBIPI_04569

272. L-serine via sodium symport (periplasm)
   sodium(1+) [periplasm] + L-serine [periplasm] → sodium(1+) [cytosol] + L-serine [cytosol]
   Genes: DHOJBIPI_00708

273. L-serine export via facilitated transport
   L-serine [cytosol] → L-serine [periplasm]
   Genes: DHOJBIPI_02545

274. L-serine reversible transport via proton symport (periplasm)
   hydron [periplasm] + L-serine [periplasm] → hydron [cytosol] + L-serine [cytosol]
   Genes: DHOJBIPI_01106 or DHOJBIPI_00678

275. L-isoleucine transport via ABC system (periplasm)
   ATP(4-) [cytosol] + H2O [cytosol] + L-isoleucine zwitterion [periplasm] → ADP(3-) [cytosol] + hydron [cytosol] + L-isoleucine zwitterion [cytosol] + phosphate [cytosol]
   Genes: DHOJBIPI_00355 and DHOJBIPI_00356 and DHOJBIPI_00351 and DHOJBIPI_00354 and DHOJBIPI_00357

276. L-isoleucine transport out via proton antiport (periplasm)
   hydron [periplasm] + L-isoleucine zwitterion [cytosol] → hydron [cytosol] + L-isoleucine zwitterion [periplasm]
   Genes: DHOJBIPI_04569

277. L-isoleucine reversible transport via proton symport (periplasm)
   hydron [periplasm] + L-isoleucine zwitterion [periplasm] → hydron [cytosol] + L-isoleucine zwitterion [cytosol]
   Genes: DHOJBIPI_03900

278. spermidine transport via ABC system (periplasm), EC 3.6.3.31
   ATP(4-) [cytosol] + H2O [cytosol] + spermidine(3+) [periplasm] → ADP(3-) [cytosol] + hydron [cytosol] + phosphate [cytosol] + spermidine(3+) [cytosol]
   Genes: (DHOJBIPI_02978 and DHOJBIPI_02976 and DHOJBIPI_02977 and DHOJBIPI_02975) or (DHOJBIPI_02647 and DHOJBIPI_02648 and DHOJBIPI_02649 and DHOJBIPI_02650)

279. spermidine transport out via proton antiport (periplasm)
   hydron [periplasm] + spermidine(3+) [cytosol] → hydron [cytosol] + spermidine(3+) [periplasm]
   Genes: DHOJBIPI_02438 and DHOJBIPI_02439

280. Reduced glutathione via ABC system (periplasm)
   ATP(4-) [cytosol] + glutathionate(1-) [periplasm] + H2O [cytosol] → ADP(3-) [cytosol] + glutathionate(1-) [cytosol] + hydron [cytosol] + phosphate [cytosol]
   Genes: DHOJBIPI_03428 and DHOJBIPI_03429 and DHOJBIPI_03430 and DHOJBIPI_03427

281. glutathione export via ABC system (cytoplasm to periplasm)
   ATP(4-) [cytosol] + glutathionate(1-) [cytosol] + H2O [cytosol] → ADP(3-) [cytosol] + glutathionate(1-) [periplasm] + hydron [cytosol] + phosphate [cytosol]
   Genes: DHOJBIPI_03373 and DHOJBIPI_03372

282. glycine transport in via sodium symport (periplasm)
   glycine [periplasm] + sodium(1+) [periplasm] → glycine [cytosol] + sodium(1+) [cytosol]
   Genes: DHOJBIPI_04286

283. glycine transport via facillitated diffusion
   glycine [cytosol] ⇌ glycine [periplasm]
   Genes: DHOJBIPI_04842

284. glycine transport in via proton symport (periplasm)
   glycine [periplasm] + hydron [periplasm] → glycine [cytosol] + hydron [cytosol]
   Genes: DHOJBIPI_02183 or DHOJBIPI_04498

285. Fructoselysine transport via proton symport (periplasm)
   fructosyllysine(1+) [periplasm] + hydron [periplasm] → fructosyllysine(1+) [cytosol] + hydron [cytosol]
   Genes: DHOJBIPI_00442

286. psicoselysine transport via proton symport (periplasm)
   hydron [periplasm] + psicosyllysine(1+) [periplasm] → hydron [cytosol] + psicosyllysine(1+) [cytosol]
   Genes: DHOJBIPI_00442

287. beta-alanine transport in via proton symport (periplasm)
   beta-alanine [periplasm] + hydron [periplasm] → beta-alanine [cytosol] + hydron [cytosol]
   Genes: DHOJBIPI_04498

288. D-alanine transport in via proton symport (periplasm)
   D-alanine [periplasm] + hydron [periplasm] → D-alanine [cytosol] + hydron [cytosol]
   Genes: DHOJBIPI_04498

289. L-galactonate transport via proton symport (periplasm)
   L-galactonate [periplasm] + hydron [periplasm] → L-galactonate [cytosol] + hydron [cytosol]
   Genes: DHOJBIPI_04340

290. thymine transport out via proton antiport (periplasm)
   hydron [periplasm] + thymine [cytosol] → hydron [cytosol] + thymine [periplasm]

291. ethanolamine transport in via proton symport
   ethanolaminium(1+) [periplasm] + hydron [periplasm] → ethanolaminium(1+) [cytosol] + hydron [cytosol]

292. L-alanyl-L-glutamate transport in via proton symport (periplasm)
   L-alanyl-L-glutamate(1-) [periplasm] + hydron [periplasm] → L-alanyl-L-glutamate(1-) [cytosol] + hydron [cytosol]
   Genes: DHOJBIPI_02403 or DHOJBIPI_00285 or DHOJBIPI_04629 or DHOJBIPI_03615

293. L-alanyl-D-glutamate transport in via proton symport (periplasm)
   L-alanyl-D-glutamate(1-) [periplasm] + hydron [periplasm] → L-alanyl-D-glutamate(1-) [cytosol] + hydron [cytosol]
   Genes: DHOJBIPI_03615 or DHOJBIPI_02403 or DHOJBIPI_00285 or DHOJBIPI_04629

294. Biotin transport via proton symport (periplasm)
   biotinate [periplasm] + hydron [periplasm] → biotinate [cytosol] + hydron [cytosol]

295. D-tartrate transport via proton symport (3 H) (periplasm)
   3 hydron [periplasm] + D-tartrate(2-) [periplasm] → 3 hydron [cytosol] + D-tartrate(2-) [cytosol]
   Genes: DHOJBIPI_04637

296. quorum signal AI-2 exporter
   (2R,4S)-2-methyltetrahydrofuran-2,3,3,4-tetrol [cytosol] → (2R,4S)-2-methyltetrahydrofuran-2,3,3,4-tetrol [periplasm]
   Genes: DHOJBIPI_02437

297. autoinducer-2 ABC transporter
   ATP(4-) [cytosol] + H2O [cytosol] + (2R,4S)-2-methyltetrahydrofuran-2,3,3,4-tetrol [periplasm] → ADP(3-) [cytosol] + hydron [cytosol] + (2R,4S)-2-methyltetrahydrofuran-2,3,3,4-tetrol [cytosol] + phosphate [cytosol]
   Genes: DHOJBIPI_02570 and DHOJBIPI_02573 and DHOJBIPI_02571 and DHOJBIPI_02572

298. cholate transport via proton antiport
   Cholate c [cytosol] + hydron [periplasm] → Cholate c [periplasm] + hydron [cytosol]
   Genes: DHOJBIPI_04355

299. 4-hydroxybenzoate transport out via antiporter
   4-hydroxybenzoate [cytosol] + hydron [periplasm] → 4-hydroxybenzoate [periplasm] + hydron [cytosol]
   Genes: DHOJBIPI_00559 and DHOJBIPI_00558

300. uric acid transporter
   hydron [periplasm] + 7H-purine-2,6,8-triol [periplasm] → hydron [cytosol] + 7H-purine-2,6,8-triol [cytosol]
   Genes: DHOJBIPI_01004

301. S-methylmethionine permease (periplasm)
   hydron [periplasm] + S-methyl-L-methionine [periplasm] → hydron [cytosol] + S-methyl-L-methionine [cytosol]
   Genes: GAP